Ubiquinone and other terpenoid-quinone biosynthesis in Fructilactobacillus fructivorans
Subsystem of Lactobacillus fructivorans strain DSM 20350 (Tjmoutinho/Lactobacillus), a genome-scale metabolic model of Fructilactobacillus fructivorans. It holds 7 reactions and 1 gene.
The model file names no subsystems; reactions are grouped by the subsystem or pathway that their identifiers have in BiGG, VMH, KEGG or MetaCyc, so a group may be only a fragment of its pathway.

reaction | equation | compartment | EC | gene rule | PMID
L-Tyrosine:2-oxoglutarate aminotransferase | 2-Oxoglutarate + L-Tyrosine <=> L-Glutamate + p-hydroxyphenylpyruvate | cytosol | 2.6.1.1, 2.6.1.5, 2.6.1.57 | 1614_._10_._peg_._1149 | -
S-adenosyl-L-methionine:3-(all-trans-octaprenyl)benzene-1,2-diol 2-O-methyltransferase | S-Adenosyl-L-methionine + 2-Octaprenyl-6-hydroxyphenol => S-Adenosyl-homocysteine + H+ + 2-Octaprenyl-6-methoxyphenol | cytosol | 2.1.1.222 | - | -
rxn03397_c | S-Adenosyl-L-methionine + 2-Octaprenyl-6-methoxy-1,4-benzoquinone => S-Adenosyl-homocysteine + H+ + 2-Octaprenyl-3-methyl-6-methoxy-1,4-benzoquinone | cytosol | 2.1.1.201 | - | -
2-Octaprenyl-3-methyl-6-methoxy-1,4-benzoquinone ,NADPH2:oxygen oxidoreductase | NADPH + O2 + H+ + 2-Octaprenyl-3-methyl-6-methoxy-1,4-benzoquinone => H2O + NADP + 2-Octaprenyl-3-methyl-5-hydroxy-6-methoxy-1,4-benzoquinone | cytosol | 1.14.13.- | - | -
3-demethylubiquinone-9 3-o-methyltransferase | S-Adenosyl-L-methionine + 2-Octaprenyl-3-methyl-5-hydroxy-6-methoxy-1,4-benzoquinone => S-Adenosyl-homocysteine + H+ + Ubiquinone-8 | cytosol | 2.1.1.64 | - | -
all-trans-octaprenyl-diphosphate:4-hydroxybenzoate 3-octaprenyltransferase | 4-Hydroxybenzoate + Farnesylfarnesylgeraniol => PPi + H+ + 3-Octaprenyl-4-hydroxybenzoate | cytosol | 2.5.1.-, 2.5.1.39 | - | -
3-octaprenyl-4-hydroxybenzoate carboxy-lyase | H+ + 3-Octaprenyl-4-hydroxybenzoate => CO2 + 2-Octaprenylphenol | cytosol | 4.1.1.- | - | -